Cysteine and methionine metabolism in Acidithiobacillus ferrivorans SS3
Subsystem of KBase model GCF_000214095.2, a genome-scale metabolic model of Acidithiobacillus ferrivorans SS3. It holds 19 reactions and 17 genes.
The model file names no subsystems; reactions are grouped by the subsystem or pathway that their identifiers have in BiGG, VMH, KEGG or MetaCyc, so a group may be only a fragment of its pathway.

- Acetyl-CoA + L-Serine -> CoA + O-Acetyl-L-serine in the cytosol. acetyl-CoA:L-serine O-acetyltransferase (EC 2.3.1.30), encoded by ACIFE_RS05220 and ACIFE_RS07820.
- H2S + O-Acetyl-L-serine -> Acetate + L-Cysteine in the cytosol. O3-acetyl-L-serine:hydrogen-sulfide 2-amino-2-carboxyethyltransferase (EC 2.5.1.47, 2.5.1.65), encoded by ACIFE_RS01540.
- H2O + L-Cysteine -> NH3 + Pyruvate + H+ + H2S in the cytosol. L-Cysteine hydrogen-sulfide-lyase (deaminating; pyruvate-forming) (EC 4.1.99.1, 4.4.1.1, 4.4.1.28), encoded by ACIFE_RS13385.
- H2S + O-Succinyl-L-homoserine -> Succinate + Homocysteine in the cytosol. O4-succinyl-L-homoserine:hydrogen sulfide S-(3-amino-3-carboxypropyl)transferase (EC 2.5.1.-, 2.5.1.48), encoded by ACIFE_RS10515.
- Homocysteine + 5-Methyltetrahydropteroyltri-L-glutamate <-> L-Methionine + Tetrahydropteroyltri-L-glutamate in the cytosol. 5-Methyltetrahydropteroyltri-L-glutamate:L-homocysteine S-methyltransferase (EC 2.1.1.14), encoded by ACIFE_RS13155.
- H2O + ATP + L-Methionine -> Phosphate + PPi + S-Adenosyl-L-methionine + H+ in the cytosol. ATP:L-methionine S-adenosyltransferase (EC 2.5.1.6), encoded by ACIFE_RS04570.
- S-Adenosyl-L-methionine + H+ -> CO2 + S-Adenosylmethioninamine in the cytosol. S-adenosyl-L-methionine carboxy-lyase [(5-deoxy-5-adenosyl)(3-aminopropyl)methylsulfonium-forming] (EC 4.1.1.50), encoded by ACIFE_RS13865.
- Putrescine + S-Adenosylmethioninamine -> H+ + 5-Methylthioadenosine + Spermidine in the cytosol. S-Adenosylmethioninamine:putrescine 3-aminopropyltransferase (EC 2.5.1.16), encoded by ACIFE_RS13870.
- H2O + L-Methionine + trdox <-> L-Methionine S-oxide + trdrd in the cytosol. L-methionine:oxidized-thioredoxin S-oxidoreductase (EC 1.8.4.13, 1.8.4.14), encoded by ACIFE_RS00475.
- H2S2O3 + O-Acetyl-L-homoserine + trdrd -> Acetate + H+ + Sulfite + Homocysteine + trdox in the cytosol. O-acetyl-L-homoserine acetate-lyase (L-homocysteine forming), encoded by ACIFE_RS10515.
- H2O + S-Adenosyl-homocysteine <-> Homocysteine + Adenosine in the cytosol. S-Adenosyl-L-homocysteine hydrolase (EC 3.3.1.1), encoded by ACIFE_RS04580.
- Homocysteine + 5-Methyltetrahydrofolate -> L-Methionine + Tetrahydrofolate in the cytosol. 5-Methyltetrahydrofolate:L-homocysteine S-methyltransferase (EC 2.1.1.13), no gene assigned.
- H2S + O-Acetyl-L-homoserine -> Acetate + Homocysteine in the cytosol. O-acetyl-L-homoserine:hydrogen sulfide S-(3-amino-3-carboxypropyl)transferase (EC 2.5.1.49, 4.2.99.10), encoded by ACIFE_RS10515.
- methylthioribose-1-phosphate <-> methylthioribulose-1-phosphate in the cytosol. 5-Methylthio-5-deoxy-D-ribose-1-phosphate ketol-isomerase (EC 5.3.1.23), encoded by ACIFE_RS06615.
- methylthioribulose-1-phosphate -> H2O + 2,3-diketo5-methylthio-1-phosphopentane in the cytosol. S-Methyl-5-thio-D-ribulose-1-phosphate hydro-lyase (EC 4.2.1.109), encoded by ACIFE_RS03040.
- 2,3-diketo5-methylthio-1-phosphopentane <-> 2-Hydroxy-3-keto-5-methylthiopentenyl-1-phosphate in the cytosol. 2,3-diketo-5-methylthiopentyl-1-phosphate keto---enol-isomerase (EC 3.1.3.77, 5.3.2.5), encoded by ACIFE_RS03030.
- H2O + 2-Hydroxy-3-keto-5-methylthiopentenyl-1-phosphate -> Phosphate + 1,2-dihydroxy-3-keto-5-methylthiopentene in the cytosol. 2-hydroxy-5-(methylthio)-3-oxopent-1-enyl phosphate phosphohydrolase (EC 3.1.3.77, 3.1.3.87), encoded by ACIFE_RS03035.
- O2 + 1,2-dihydroxy-3-keto-5-methylthiopentene -> Formate + 2 H+ + 4-methylthio 2-oxobutyrate in the cytosol. 1,2-dihydroxy-5-(methylthio)pent-1-en-3-one:oxygen oxidoreductase (formate-forming) (EC 1.13.11.54), encoded by ACIFE_RS03025.
- Acetyl-CoA + L-Homoserine -> CoA + O-Acetyl-L-homoserine in the cytosol. Acetyl-CoA:L-homoserine O-acetyltransferase (EC 2.3.1.31), encoded by ACIFE_RS13135.

Genes: ACIFE_RS05220, ACIFE_RS07820, ACIFE_RS01540, ACIFE_RS03040, ACIFE_RS06615, ACIFE_RS10515, ACIFE_RS13155, ACIFE_RS13385, ACIFE_RS04570, ACIFE_RS00475, ACIFE_RS13135, ACIFE_RS03025, ACIFE_RS13870, ACIFE_RS04580, ACIFE_RS03035, ACIFE_RS13865, ACIFE_RS03030